EC_HMR_wBiomass (SysBioChalmers/EnzymeConstrained_humanModels): Transport (part 69 of 102)
Organism: Homo sapiens
22879 reactions.
The model file names no subsystems; reactions are grouped by the subsystem or pathway that their identifiers have in BiGG, VMH, KEGG or MetaCyc, so a group may be only a fragment of its pathway.

15385. (No8) (HMR_6993No8)
   1.17702e-05 prot_P08684 [peroxisome] + pmet_HMR_6993 [cytosol] → benzo[a]pyrene-7,8-oxide [cytosol] + H2O [cytosol] + NADP+ [cytosol]

15386. (No9) (HMR_6993No9)
   2.17865e-05 prot_P24462 [peroxisome] + pmet_HMR_6993 [cytosol] → benzo[a]pyrene-7,8-oxide [cytosol] + H2O [cytosol] + NADP+ [cytosol]

15387. (No10) (HMR_6993No10)
   1.17702e-05 prot_P33261 [peroxisome] + pmet_HMR_6993 [cytosol] → benzo[a]pyrene-7,8-oxide [cytosol] + H2O [cytosol] + NADP+ [cytosol]

15388. (No1) (HMR_6994No1)
   2.17865e-05 prot_Q9HB55 [peroxisome] + pmet_HMR_6994 [cytosol] → benzo[a]pyrene-4,5-oxide [cytosol] + H2O [cytosol] + NADP+ [cytosol]

15389. (No2) (HMR_6994No2)
   2.17865e-05 prot_P20815 [peroxisome] + pmet_HMR_6994 [cytosol] → benzo[a]pyrene-4,5-oxide [cytosol] + H2O [cytosol] + NADP+ [cytosol]

15390. (No3) (HMR_6994No3)
   2.17865e-05 prot_P33260 [peroxisome] + pmet_HMR_6994 [cytosol] → benzo[a]pyrene-4,5-oxide [cytosol] + H2O [cytosol] + NADP+ [cytosol]

15391. (No4) (HMR_6994No4)
   2.17865e-05 prot_Q16678 [peroxisome] + pmet_HMR_6994 [cytosol] → benzo[a]pyrene-4,5-oxide [cytosol] + H2O [cytosol] + NADP+ [cytosol]

15392. (No5) (HMR_6994No5)
   4.77563e-08 prot_P11712 [peroxisome] + pmet_HMR_6994 [cytosol] → benzo[a]pyrene-4,5-oxide [cytosol] + H2O [cytosol] + NADP+ [cytosol]

15393. (No6) (HMR_6994No6)
   2.17865e-05 prot_P10632 [peroxisome] + pmet_HMR_6994 [cytosol] → benzo[a]pyrene-4,5-oxide [cytosol] + H2O [cytosol] + NADP+ [cytosol]

15394. (No7) (HMR_6994No7)
   2.17865e-05 prot_P04798 [peroxisome] + pmet_HMR_6994 [cytosol] → benzo[a]pyrene-4,5-oxide [cytosol] + H2O [cytosol] + NADP+ [cytosol]

15395. (No8) (HMR_6994No8)
   1.17702e-05 prot_P08684 [peroxisome] + pmet_HMR_6994 [cytosol] → benzo[a]pyrene-4,5-oxide [cytosol] + H2O [cytosol] + NADP+ [cytosol]

15396. (No9) (HMR_6994No9)
   2.17865e-05 prot_P24462 [peroxisome] + pmet_HMR_6994 [cytosol] → benzo[a]pyrene-4,5-oxide [cytosol] + H2O [cytosol] + NADP+ [cytosol]

15397. (No10) (HMR_6994No10)
   1.17702e-05 prot_P33261 [peroxisome] + pmet_HMR_6994 [cytosol] → benzo[a]pyrene-4,5-oxide [cytosol] + H2O [cytosol] + NADP+ [cytosol]

15398. (No1) (HMR_6995No1)
   2.89352e-08 prot_P10620 [peroxisome] + pmet_HMR_6995 [cytosol] → benzo[a]pyrene-4,5-oxide [cytosol] + GSH [cytosol]

15399. (No2) (HMR_6995No2)
   0.000479837 prot_Q9H4Y5 [peroxisome] + pmet_HMR_6995 [cytosol] → benzo[a]pyrene-4,5-oxide [cytosol] + GSH [cytosol]

15400. (No3) (HMR_6995No3)
   2.89352e-08 prot_P09211 [peroxisome] + pmet_HMR_6995 [cytosol] → benzo[a]pyrene-4,5-oxide [cytosol] + GSH [cytosol]

15401. (No4) (HMR_6995No4)
   2.89352e-08 prot_Q99735 [peroxisome] + pmet_HMR_6995 [cytosol] → benzo[a]pyrene-4,5-oxide [cytosol] + GSH [cytosol]

15402. (No5) (HMR_6995No5)
   2.89352e-08 prot_P0CG30 [peroxisome] + pmet_HMR_6995 [cytosol] → benzo[a]pyrene-4,5-oxide [cytosol] + GSH [cytosol]

15403. (No6) (HMR_6995No6)
   2.89352e-08 prot_P09488 [peroxisome] + pmet_HMR_6995 [cytosol] → benzo[a]pyrene-4,5-oxide [cytosol] + GSH [cytosol]

15404. (No7) (HMR_6995No7)
   2.89352e-08 prot_P46439 [peroxisome] + pmet_HMR_6995 [cytosol] → benzo[a]pyrene-4,5-oxide [cytosol] + GSH [cytosol]

15405. (No8) (HMR_6995No8)
   2.89352e-08 prot_P21266 [peroxisome] + pmet_HMR_6995 [cytosol] → benzo[a]pyrene-4,5-oxide [cytosol] + GSH [cytosol]

15406. (No9) (HMR_6995No9)
   2.89352e-08 prot_O14880 [peroxisome] + pmet_HMR_6995 [cytosol] → benzo[a]pyrene-4,5-oxide [cytosol] + GSH [cytosol]

15407. (No10) (HMR_6995No10)
   0.000479837 prot_P78417 [peroxisome] + pmet_HMR_6995 [cytosol] → benzo[a]pyrene-4,5-oxide [cytosol] + GSH [cytosol]

15408. (No11) (HMR_6995No11)
   2.89352e-08 prot_Q03013 [peroxisome] + pmet_HMR_6995 [cytosol] → benzo[a]pyrene-4,5-oxide [cytosol] + GSH [cytosol]

15409. (No12) (HMR_6995No12)
   2.89352e-08 prot_O15217 [peroxisome] + pmet_HMR_6995 [cytosol] → benzo[a]pyrene-4,5-oxide [cytosol] + GSH [cytosol]

15410. (No13) (HMR_6995No13)
   2.89352e-08 prot_Q16772 [peroxisome] + pmet_HMR_6995 [cytosol] → benzo[a]pyrene-4,5-oxide [cytosol] + GSH [cytosol]

15411. (No14) (HMR_6995No14)
   2.89352e-08 prot_Q7RTV2 [peroxisome] + pmet_HMR_6995 [cytosol] → benzo[a]pyrene-4,5-oxide [cytosol] + GSH [cytosol]

15412. (No15) (HMR_6995No15)
   2.89352e-08 prot_Q9Y2Q3 [peroxisome] + pmet_HMR_6995 [cytosol] → benzo[a]pyrene-4,5-oxide [cytosol] + GSH [cytosol]

15413. (No16) (HMR_6995No16)
   2.89352e-08 prot_P28161 [peroxisome] + pmet_HMR_6995 [cytosol] → benzo[a]pyrene-4,5-oxide [cytosol] + GSH [cytosol]

15414. (No17) (HMR_6995No17)
   2.89352e-08 prot_P08263 [peroxisome] + pmet_HMR_6995 [cytosol] → benzo[a]pyrene-4,5-oxide [cytosol] + GSH [cytosol]

15415. (No18) (HMR_6995No18)
   2.89352e-08 prot_P09210 [peroxisome] + pmet_HMR_6995 [cytosol] → benzo[a]pyrene-4,5-oxide [cytosol] + GSH [cytosol]

15416. (No1) (HMR_6998No1)
   2.02758e-07 prot_P10620 [peroxisome] + pmet_HMR_6998 [cytosol] → 7,8-dihydro-7-hydroxy-8-S-glutathionyl-benzo[a]pyrene [cytosol] + H2O [cytosol]

15417. (No2) (HMR_6998No2)
   0.000479837 prot_Q9H4Y5 [peroxisome] + pmet_HMR_6998 [cytosol] → 7,8-dihydro-7-hydroxy-8-S-glutathionyl-benzo[a]pyrene [cytosol] + H2O [cytosol]

15418. (No3) (HMR_6998No3)
   2.02758e-07 prot_P09211 [peroxisome] + pmet_HMR_6998 [cytosol] → 7,8-dihydro-7-hydroxy-8-S-glutathionyl-benzo[a]pyrene [cytosol] + H2O [cytosol]

15419. (No4) (HMR_6998No4)
   2.02758e-07 prot_Q99735 [peroxisome] + pmet_HMR_6998 [cytosol] → 7,8-dihydro-7-hydroxy-8-S-glutathionyl-benzo[a]pyrene [cytosol] + H2O [cytosol]

15420. (No5) (HMR_6998No5)
   2.02758e-07 prot_P0CG30 [peroxisome] + pmet_HMR_6998 [cytosol] → 7,8-dihydro-7-hydroxy-8-S-glutathionyl-benzo[a]pyrene [cytosol] + H2O [cytosol]

15421. (No6) (HMR_6998No6)
   2.02758e-07 prot_P09488 [peroxisome] + pmet_HMR_6998 [cytosol] → 7,8-dihydro-7-hydroxy-8-S-glutathionyl-benzo[a]pyrene [cytosol] + H2O [cytosol]

15422. (No7) (HMR_6998No7)
   2.02758e-07 prot_P46439 [peroxisome] + pmet_HMR_6998 [cytosol] → 7,8-dihydro-7-hydroxy-8-S-glutathionyl-benzo[a]pyrene [cytosol] + H2O [cytosol]

15423. (No8) (HMR_6998No8)
   2.02758e-07 prot_P21266 [peroxisome] + pmet_HMR_6998 [cytosol] → 7,8-dihydro-7-hydroxy-8-S-glutathionyl-benzo[a]pyrene [cytosol] + H2O [cytosol]

15424. (No9) (HMR_6998No9)
   2.02758e-07 prot_O14880 [peroxisome] + pmet_HMR_6998 [cytosol] → 7,8-dihydro-7-hydroxy-8-S-glutathionyl-benzo[a]pyrene [cytosol] + H2O [cytosol]

15425. (No10) (HMR_6998No10)
   0.000479837 prot_P78417 [peroxisome] + pmet_HMR_6998 [cytosol] → 7,8-dihydro-7-hydroxy-8-S-glutathionyl-benzo[a]pyrene [cytosol] + H2O [cytosol]

15426. (No11) (HMR_6998No11)
   2.02758e-07 prot_Q03013 [peroxisome] + pmet_HMR_6998 [cytosol] → 7,8-dihydro-7-hydroxy-8-S-glutathionyl-benzo[a]pyrene [cytosol] + H2O [cytosol]

15427. (No12) (HMR_6998No12)
   2.02758e-07 prot_O15217 [peroxisome] + pmet_HMR_6998 [cytosol] → 7,8-dihydro-7-hydroxy-8-S-glutathionyl-benzo[a]pyrene [cytosol] + H2O [cytosol]

15428. (No13) (HMR_6998No13)
   2.02758e-07 prot_Q16772 [peroxisome] + pmet_HMR_6998 [cytosol] → 7,8-dihydro-7-hydroxy-8-S-glutathionyl-benzo[a]pyrene [cytosol] + H2O [cytosol]

15429. (No14) (HMR_6998No14)
   2.02758e-07 prot_Q7RTV2 [peroxisome] + pmet_HMR_6998 [cytosol] → 7,8-dihydro-7-hydroxy-8-S-glutathionyl-benzo[a]pyrene [cytosol] + H2O [cytosol]

15430. (No15) (HMR_6998No15)
   2.02758e-07 prot_Q9Y2Q3 [peroxisome] + pmet_HMR_6998 [cytosol] → 7,8-dihydro-7-hydroxy-8-S-glutathionyl-benzo[a]pyrene [cytosol] + H2O [cytosol]

15431. (No16) (HMR_6998No16)
   2.02758e-07 prot_P28161 [peroxisome] + pmet_HMR_6998 [cytosol] → 7,8-dihydro-7-hydroxy-8-S-glutathionyl-benzo[a]pyrene [cytosol] + H2O [cytosol]

15432. (No17) (HMR_6998No17)
   2.02758e-07 prot_P08263 [peroxisome] + pmet_HMR_6998 [cytosol] → 7,8-dihydro-7-hydroxy-8-S-glutathionyl-benzo[a]pyrene [cytosol] + H2O [cytosol]

15433. (No18) (HMR_6998No18)
   2.02758e-07 prot_P09210 [peroxisome] + pmet_HMR_6998 [cytosol] → 7,8-dihydro-7-hydroxy-8-S-glutathionyl-benzo[a]pyrene [cytosol] + H2O [cytosol]

15434. (No1) (HMR_6999No1)
   2.17865e-05 prot_Q9HB55 [peroxisome] + pmet_HMR_6999 [cytosol] → benzo[a]pyrene-7,8-dihydrodiol-9,10-oxide [cytosol] + H2O [cytosol] + NADP+ [cytosol]

15435. (No2) (HMR_6999No2)
   2.17865e-05 prot_P20815 [peroxisome] + pmet_HMR_6999 [cytosol] → benzo[a]pyrene-7,8-dihydrodiol-9,10-oxide [cytosol] + H2O [cytosol] + NADP+ [cytosol]

15436. (No3) (HMR_6999No3)
   2.17865e-05 prot_P33260 [peroxisome] + pmet_HMR_6999 [cytosol] → benzo[a]pyrene-7,8-dihydrodiol-9,10-oxide [cytosol] + H2O [cytosol] + NADP+ [cytosol]

15437. (No4) (HMR_6999No4)
   2.17865e-05 prot_Q16678 [peroxisome] + pmet_HMR_6999 [cytosol] → benzo[a]pyrene-7,8-dihydrodiol-9,10-oxide [cytosol] + H2O [cytosol] + NADP+ [cytosol]

15438. (No5) (HMR_6999No5)
   4.77563e-08 prot_P11712 [peroxisome] + pmet_HMR_6999 [cytosol] → benzo[a]pyrene-7,8-dihydrodiol-9,10-oxide [cytosol] + H2O [cytosol] + NADP+ [cytosol]

15439. (No6) (HMR_6999No6)
   2.17865e-05 prot_P10632 [peroxisome] + pmet_HMR_6999 [cytosol] → benzo[a]pyrene-7,8-dihydrodiol-9,10-oxide [cytosol] + H2O [cytosol] + NADP+ [cytosol]

15440. (No7) (HMR_6999No7)
   2.17865e-05 prot_P04798 [peroxisome] + pmet_HMR_6999 [cytosol] → benzo[a]pyrene-7,8-dihydrodiol-9,10-oxide [cytosol] + H2O [cytosol] + NADP+ [cytosol]

15441. (No8) (HMR_6999No8)
   1.17702e-05 prot_P08684 [peroxisome] + pmet_HMR_6999 [cytosol] → benzo[a]pyrene-7,8-dihydrodiol-9,10-oxide [cytosol] + H2O [cytosol] + NADP+ [cytosol]

15442. (No9) (HMR_6999No9)
   2.17865e-05 prot_P24462 [peroxisome] + pmet_HMR_6999 [cytosol] → benzo[a]pyrene-7,8-dihydrodiol-9,10-oxide [cytosol] + H2O [cytosol] + NADP+ [cytosol]

15443. (No10) (HMR_6999No10)
   1.17702e-05 prot_P33261 [peroxisome] + pmet_HMR_6999 [cytosol] → benzo[a]pyrene-7,8-dihydrodiol-9,10-oxide [cytosol] + H2O [cytosol] + NADP+ [cytosol]

15444. (No1) (HMR_7000No1)
   2.17865e-05 prot_Q9HB55 [peroxisome] + pmet_HMR_7000 [cytosol] → 9-hydroxybenzo[a]pyrene-4,5-oxide [cytosol] + H2O [cytosol] + NADP+ [cytosol]

15445. (No2) (HMR_7000No2)
   2.17865e-05 prot_P20815 [peroxisome] + pmet_HMR_7000 [cytosol] → 9-hydroxybenzo[a]pyrene-4,5-oxide [cytosol] + H2O [cytosol] + NADP+ [cytosol]

15446. (No3) (HMR_7000No3)
   2.17865e-05 prot_P33260 [peroxisome] + pmet_HMR_7000 [cytosol] → 9-hydroxybenzo[a]pyrene-4,5-oxide [cytosol] + H2O [cytosol] + NADP+ [cytosol]

15447. (No4) (HMR_7000No4)
   2.17865e-05 prot_Q16678 [peroxisome] + pmet_HMR_7000 [cytosol] → 9-hydroxybenzo[a]pyrene-4,5-oxide [cytosol] + H2O [cytosol] + NADP+ [cytosol]

15448. (No5) (HMR_7000No5)
   4.77563e-08 prot_P11712 [peroxisome] + pmet_HMR_7000 [cytosol] → 9-hydroxybenzo[a]pyrene-4,5-oxide [cytosol] + H2O [cytosol] + NADP+ [cytosol]

15449. (No6) (HMR_7000No6)
   2.17865e-05 prot_P10632 [peroxisome] + pmet_HMR_7000 [cytosol] → 9-hydroxybenzo[a]pyrene-4,5-oxide [cytosol] + H2O [cytosol] + NADP+ [cytosol]

15450. (No7) (HMR_7000No7)
   2.17865e-05 prot_P04798 [peroxisome] + pmet_HMR_7000 [cytosol] → 9-hydroxybenzo[a]pyrene-4,5-oxide [cytosol] + H2O [cytosol] + NADP+ [cytosol]

15451. (No8) (HMR_7000No8)
   1.17702e-05 prot_P08684 [peroxisome] + pmet_HMR_7000 [cytosol] → 9-hydroxybenzo[a]pyrene-4,5-oxide [cytosol] + H2O [cytosol] + NADP+ [cytosol]

15452. (No9) (HMR_7000No9)
   2.17865e-05 prot_P24462 [peroxisome] + pmet_HMR_7000 [cytosol] → 9-hydroxybenzo[a]pyrene-4,5-oxide [cytosol] + H2O [cytosol] + NADP+ [cytosol]

15453. (No10) (HMR_7000No10)
   1.17702e-05 prot_P33261 [peroxisome] + pmet_HMR_7000 [cytosol] → 9-hydroxybenzo[a]pyrene-4,5-oxide [cytosol] + H2O [cytosol] + NADP+ [cytosol]

15454. (No1) (HMR_7001No1)
   2.17865e-05 prot_Q9HB55 [peroxisome] + pmet_HMR_7001 [cytosol] → (1R,2S)-naphthalene 1,2-oxide [cytosol] + H2O [cytosol] + NADP+ [cytosol]

15455. (No1) (HMR_7004No1)
   (1R,2S)-naphthalene 1,2-oxide [cytosol] + H2O [cytosol] + 0.000326103 prot_P07099 [peroxisome] → 1,2-dihydronaphthalene-1,2-diol [cytosol]

15456. (No2) (HMR_7001No2)
   2.17865e-05 prot_P20815 [peroxisome] + pmet_HMR_7001 [cytosol] → (1R,2S)-naphthalene 1,2-oxide [cytosol] + H2O [cytosol] + NADP+ [cytosol]

15457. (No3) (HMR_7001No3)
   2.17865e-05 prot_P33260 [peroxisome] + pmet_HMR_7001 [cytosol] → (1R,2S)-naphthalene 1,2-oxide [cytosol] + H2O [cytosol] + NADP+ [cytosol]

15458. (No4) (HMR_7001No4)
   2.17865e-05 prot_Q16678 [peroxisome] + pmet_HMR_7001 [cytosol] → (1R,2S)-naphthalene 1,2-oxide [cytosol] + H2O [cytosol] + NADP+ [cytosol]

15459. (No5) (HMR_7001No5)
   4.77563e-08 prot_P11712 [peroxisome] + pmet_HMR_7001 [cytosol] → (1R,2S)-naphthalene 1,2-oxide [cytosol] + H2O [cytosol] + NADP+ [cytosol]

15460. (No6) (HMR_7001No6)
   2.17865e-05 prot_P10632 [peroxisome] + pmet_HMR_7001 [cytosol] → (1R,2S)-naphthalene 1,2-oxide [cytosol] + H2O [cytosol] + NADP+ [cytosol]

15461. (No7) (HMR_7001No7)
   2.17865e-05 prot_P04798 [peroxisome] + pmet_HMR_7001 [cytosol] → (1R,2S)-naphthalene 1,2-oxide [cytosol] + H2O [cytosol] + NADP+ [cytosol]

15462. (No8) (HMR_7001No8)
   1.17702e-05 prot_P08684 [peroxisome] + pmet_HMR_7001 [cytosol] → (1R,2S)-naphthalene 1,2-oxide [cytosol] + H2O [cytosol] + NADP+ [cytosol]

15463. (No9) (HMR_7001No9)
   2.17865e-05 prot_P24462 [peroxisome] + pmet_HMR_7001 [cytosol] → (1R,2S)-naphthalene 1,2-oxide [cytosol] + H2O [cytosol] + NADP+ [cytosol]

15464. (No10) (HMR_7001No10)
   1.17702e-05 prot_P33261 [peroxisome] + pmet_HMR_7001 [cytosol] → (1R,2S)-naphthalene 1,2-oxide [cytosol] + H2O [cytosol] + NADP+ [cytosol]

15465. (No1) (HMR_7002No1)
   2.17865e-05 prot_Q9HB55 [peroxisome] + pmet_HMR_7002 [cytosol] → (1S,2R)-naphthalene 1,2-oxide [cytosol] + H2O [cytosol] + NADP+ [cytosol]

15466. (No1) (HMR_7014No1)
   (1S,2R)-naphthalene 1,2-oxide [cytosol] + H2O [cytosol] + 0.000326103 prot_P07099 [peroxisome] → 1,2-dihydronaphthalene-1,2-diol [cytosol]

15467. (No2) (HMR_7002No2)
   2.17865e-05 prot_P20815 [peroxisome] + pmet_HMR_7002 [cytosol] → (1S,2R)-naphthalene 1,2-oxide [cytosol] + H2O [cytosol] + NADP+ [cytosol]

15468. (No3) (HMR_7002No3)
   2.17865e-05 prot_P33260 [peroxisome] + pmet_HMR_7002 [cytosol] → (1S,2R)-naphthalene 1,2-oxide [cytosol] + H2O [cytosol] + NADP+ [cytosol]

15469. (No4) (HMR_7002No4)
   2.17865e-05 prot_Q16678 [peroxisome] + pmet_HMR_7002 [cytosol] → (1S,2R)-naphthalene 1,2-oxide [cytosol] + H2O [cytosol] + NADP+ [cytosol]

15470. (No5) (HMR_7002No5)
   4.77563e-08 prot_P11712 [peroxisome] + pmet_HMR_7002 [cytosol] → (1S,2R)-naphthalene 1,2-oxide [cytosol] + H2O [cytosol] + NADP+ [cytosol]

15471. (No6) (HMR_7002No6)
   2.17865e-05 prot_P10632 [peroxisome] + pmet_HMR_7002 [cytosol] → (1S,2R)-naphthalene 1,2-oxide [cytosol] + H2O [cytosol] + NADP+ [cytosol]

15472. (No7) (HMR_7002No7)
   2.17865e-05 prot_P04798 [peroxisome] + pmet_HMR_7002 [cytosol] → (1S,2R)-naphthalene 1,2-oxide [cytosol] + H2O [cytosol] + NADP+ [cytosol]

15473. (No8) (HMR_7002No8)
   1.17702e-05 prot_P08684 [peroxisome] + pmet_HMR_7002 [cytosol] → (1S,2R)-naphthalene 1,2-oxide [cytosol] + H2O [cytosol] + NADP+ [cytosol]

15474. (No9) (HMR_7002No9)
   2.17865e-05 prot_P24462 [peroxisome] + pmet_HMR_7002 [cytosol] → (1S,2R)-naphthalene 1,2-oxide [cytosol] + H2O [cytosol] + NADP+ [cytosol]

15475. (No10) (HMR_7002No10)
   1.17702e-05 prot_P33261 [peroxisome] + pmet_HMR_7002 [cytosol] → (1S,2R)-naphthalene 1,2-oxide [cytosol] + H2O [cytosol] + NADP+ [cytosol]

15476. (No1) (HMR_7003No1)
   2.02758e-07 prot_P10620 [peroxisome] + pmet_HMR_7003 [cytosol] → (1R)-hydroxy-(2R)-glutathionyl-1,2-dihydronaphthalene [cytosol]

15477. (No2) (HMR_7003No2)
   0.000479837 prot_Q9H4Y5 [peroxisome] + pmet_HMR_7003 [cytosol] → (1R)-hydroxy-(2R)-glutathionyl-1,2-dihydronaphthalene [cytosol]

15478. (No3) (HMR_7003No3)
   2.02758e-07 prot_P09211 [peroxisome] + pmet_HMR_7003 [cytosol] → (1R)-hydroxy-(2R)-glutathionyl-1,2-dihydronaphthalene [cytosol]

15479. (No4) (HMR_7003No4)
   2.02758e-07 prot_Q99735 [peroxisome] + pmet_HMR_7003 [cytosol] → (1R)-hydroxy-(2R)-glutathionyl-1,2-dihydronaphthalene [cytosol]

15480. (No5) (HMR_7003No5)
   2.02758e-07 prot_P0CG30 [peroxisome] + pmet_HMR_7003 [cytosol] → (1R)-hydroxy-(2R)-glutathionyl-1,2-dihydronaphthalene [cytosol]

15481. (No6) (HMR_7003No6)
   2.02758e-07 prot_P09488 [peroxisome] + pmet_HMR_7003 [cytosol] → (1R)-hydroxy-(2R)-glutathionyl-1,2-dihydronaphthalene [cytosol]

15482. (No7) (HMR_7003No7)
   2.02758e-07 prot_P46439 [peroxisome] + pmet_HMR_7003 [cytosol] → (1R)-hydroxy-(2R)-glutathionyl-1,2-dihydronaphthalene [cytosol]

15483. (No8) (HMR_7003No8)
   2.02758e-07 prot_P21266 [peroxisome] + pmet_HMR_7003 [cytosol] → (1R)-hydroxy-(2R)-glutathionyl-1,2-dihydronaphthalene [cytosol]

15484. (No9) (HMR_7003No9)
   2.02758e-07 prot_O14880 [peroxisome] + pmet_HMR_7003 [cytosol] → (1R)-hydroxy-(2R)-glutathionyl-1,2-dihydronaphthalene [cytosol]

15485. (No10) (HMR_7003No10)
   0.000479837 prot_P78417 [peroxisome] + pmet_HMR_7003 [cytosol] → (1R)-hydroxy-(2R)-glutathionyl-1,2-dihydronaphthalene [cytosol]

15486. (No11) (HMR_7003No11)
   2.02758e-07 prot_Q03013 [peroxisome] + pmet_HMR_7003 [cytosol] → (1R)-hydroxy-(2R)-glutathionyl-1,2-dihydronaphthalene [cytosol]

15487. (No12) (HMR_7003No12)
   2.02758e-07 prot_O15217 [peroxisome] + pmet_HMR_7003 [cytosol] → (1R)-hydroxy-(2R)-glutathionyl-1,2-dihydronaphthalene [cytosol]

15488. (No13) (HMR_7003No13)
   2.02758e-07 prot_Q16772 [peroxisome] + pmet_HMR_7003 [cytosol] → (1R)-hydroxy-(2R)-glutathionyl-1,2-dihydronaphthalene [cytosol]

15489. (No14) (HMR_7003No14)
   2.02758e-07 prot_Q7RTV2 [peroxisome] + pmet_HMR_7003 [cytosol] → (1R)-hydroxy-(2R)-glutathionyl-1,2-dihydronaphthalene [cytosol]

15490. (No15) (HMR_7003No15)
   2.02758e-07 prot_Q9Y2Q3 [peroxisome] + pmet_HMR_7003 [cytosol] → (1R)-hydroxy-(2R)-glutathionyl-1,2-dihydronaphthalene [cytosol]

15491. (No16) (HMR_7003No16)
   2.02758e-07 prot_P28161 [peroxisome] + pmet_HMR_7003 [cytosol] → (1R)-hydroxy-(2R)-glutathionyl-1,2-dihydronaphthalene [cytosol]

15492. (No17) (HMR_7003No17)
   2.02758e-07 prot_P08263 [peroxisome] + pmet_HMR_7003 [cytosol] → (1R)-hydroxy-(2R)-glutathionyl-1,2-dihydronaphthalene [cytosol]

15493. (No18) (HMR_7003No18)
   2.02758e-07 prot_P09210 [peroxisome] + pmet_HMR_7003 [cytosol] → (1R)-hydroxy-(2R)-glutathionyl-1,2-dihydronaphthalene [cytosol]

15494. (No1) (HMR_7005No1)
   2.6455e-05 prot_Q9UQ10 [peroxisome] + pmet_HMR_7005 [cytosol] → H+ [cytosol] + NADPH [cytosol] + naphthalene-1,2-diol [cytosol]

15495. (No2) (HMR_7005No2)
   0.00694444 prot_P52895 [peroxisome] + pmet_HMR_7005 [cytosol] → H+ [cytosol] + NADPH [cytosol] + naphthalene-1,2-diol [cytosol]

15496. (No3) (HMR_7005No3)
   0.000474834 prot_Q04828 [peroxisome] + pmet_HMR_7005 [cytosol] → H+ [cytosol] + NADPH [cytosol] + naphthalene-1,2-diol [cytosol]

15497. (No4) (HMR_7005No4)
   0.000474834 prot_P42330 [peroxisome] + pmet_HMR_7005 [cytosol] → H+ [cytosol] + NADPH [cytosol] + naphthalene-1,2-diol [cytosol]

15498. (No5) (HMR_7005No5)
   0.0251915 prot_P17516 [peroxisome] + pmet_HMR_7005 [cytosol] → H+ [cytosol] + NADPH [cytosol] + naphthalene-1,2-diol [cytosol]

15499. (No1) (HMR_7013No1)
   2.02758e-07 prot_P10620 [peroxisome] + pmet_HMR_7013 [cytosol] → (1S)-hydroxy-(2S)-glutathionyl-1,2-dihydronaphthalene [cytosol]

15500. (No2) (HMR_7013No2)
   0.000479837 prot_Q9H4Y5 [peroxisome] + pmet_HMR_7013 [cytosol] → (1S)-hydroxy-(2S)-glutathionyl-1,2-dihydronaphthalene [cytosol]

15501. (No3) (HMR_7013No3)
   2.02758e-07 prot_P09211 [peroxisome] + pmet_HMR_7013 [cytosol] → (1S)-hydroxy-(2S)-glutathionyl-1,2-dihydronaphthalene [cytosol]

15502. (No4) (HMR_7013No4)
   2.02758e-07 prot_Q99735 [peroxisome] + pmet_HMR_7013 [cytosol] → (1S)-hydroxy-(2S)-glutathionyl-1,2-dihydronaphthalene [cytosol]

15503. (No5) (HMR_7013No5)
   2.02758e-07 prot_P0CG30 [peroxisome] + pmet_HMR_7013 [cytosol] → (1S)-hydroxy-(2S)-glutathionyl-1,2-dihydronaphthalene [cytosol]

15504. (No6) (HMR_7013No6)
   2.02758e-07 prot_P09488 [peroxisome] + pmet_HMR_7013 [cytosol] → (1S)-hydroxy-(2S)-glutathionyl-1,2-dihydronaphthalene [cytosol]

15505. (No7) (HMR_7013No7)
   2.02758e-07 prot_P46439 [peroxisome] + pmet_HMR_7013 [cytosol] → (1S)-hydroxy-(2S)-glutathionyl-1,2-dihydronaphthalene [cytosol]

15506. (No8) (HMR_7013No8)
   2.02758e-07 prot_P21266 [peroxisome] + pmet_HMR_7013 [cytosol] → (1S)-hydroxy-(2S)-glutathionyl-1,2-dihydronaphthalene [cytosol]

15507. (No9) (HMR_7013No9)
   2.02758e-07 prot_O14880 [peroxisome] + pmet_HMR_7013 [cytosol] → (1S)-hydroxy-(2S)-glutathionyl-1,2-dihydronaphthalene [cytosol]

15508. (No10) (HMR_7013No10)
   0.000479837 prot_P78417 [peroxisome] + pmet_HMR_7013 [cytosol] → (1S)-hydroxy-(2S)-glutathionyl-1,2-dihydronaphthalene [cytosol]

15509. (No11) (HMR_7013No11)
   2.02758e-07 prot_Q03013 [peroxisome] + pmet_HMR_7013 [cytosol] → (1S)-hydroxy-(2S)-glutathionyl-1,2-dihydronaphthalene [cytosol]

15510. (No12) (HMR_7013No12)
   2.02758e-07 prot_O15217 [peroxisome] + pmet_HMR_7013 [cytosol] → (1S)-hydroxy-(2S)-glutathionyl-1,2-dihydronaphthalene [cytosol]

15511. (No13) (HMR_7013No13)
   2.02758e-07 prot_Q16772 [peroxisome] + pmet_HMR_7013 [cytosol] → (1S)-hydroxy-(2S)-glutathionyl-1,2-dihydronaphthalene [cytosol]

15512. (No14) (HMR_7013No14)
   2.02758e-07 prot_Q7RTV2 [peroxisome] + pmet_HMR_7013 [cytosol] → (1S)-hydroxy-(2S)-glutathionyl-1,2-dihydronaphthalene [cytosol]

15513. (No15) (HMR_7013No15)
   2.02758e-07 prot_Q9Y2Q3 [peroxisome] + pmet_HMR_7013 [cytosol] → (1S)-hydroxy-(2S)-glutathionyl-1,2-dihydronaphthalene [cytosol]

15514. (No16) (HMR_7013No16)
   2.02758e-07 prot_P28161 [peroxisome] + pmet_HMR_7013 [cytosol] → (1S)-hydroxy-(2S)-glutathionyl-1,2-dihydronaphthalene [cytosol]

15515. (No17) (HMR_7013No17)
   2.02758e-07 prot_P08263 [peroxisome] + pmet_HMR_7013 [cytosol] → (1S)-hydroxy-(2S)-glutathionyl-1,2-dihydronaphthalene [cytosol]

15516. (No18) (HMR_7013No18)
   2.02758e-07 prot_P09210 [peroxisome] + pmet_HMR_7013 [cytosol] → (1S)-hydroxy-(2S)-glutathionyl-1,2-dihydronaphthalene [cytosol]

15517. (No1) (HMR_7017No1)
   2.17865e-05 prot_Q9HB55 [peroxisome] + pmet_HMR_7017 [cytosol] → aflatoxin Q1 [cytosol] + H2O [cytosol] + NADP+ [cytosol]

15518. (No2) (HMR_7017No2)
   2.17865e-05 prot_P20815 [peroxisome] + pmet_HMR_7017 [cytosol] → aflatoxin Q1 [cytosol] + H2O [cytosol] + NADP+ [cytosol]

15519. (No3) (HMR_7017No3)
   2.17865e-05 prot_P33260 [peroxisome] + pmet_HMR_7017 [cytosol] → aflatoxin Q1 [cytosol] + H2O [cytosol] + NADP+ [cytosol]

15520. (No4) (HMR_7017No4)
   2.17865e-05 prot_Q16678 [peroxisome] + pmet_HMR_7017 [cytosol] → aflatoxin Q1 [cytosol] + H2O [cytosol] + NADP+ [cytosol]

15521. (No5) (HMR_7017No5)
   4.77563e-08 prot_P11712 [peroxisome] + pmet_HMR_7017 [cytosol] → aflatoxin Q1 [cytosol] + H2O [cytosol] + NADP+ [cytosol]

15522. (No6) (HMR_7017No6)
   2.17865e-05 prot_P10632 [peroxisome] + pmet_HMR_7017 [cytosol] → aflatoxin Q1 [cytosol] + H2O [cytosol] + NADP+ [cytosol]

15523. (No7) (HMR_7017No7)
   2.17865e-05 prot_P04798 [peroxisome] + pmet_HMR_7017 [cytosol] → aflatoxin Q1 [cytosol] + H2O [cytosol] + NADP+ [cytosol]

15524. (No8) (HMR_7017No8)
   1.17702e-05 prot_P08684 [peroxisome] + pmet_HMR_7017 [cytosol] → aflatoxin Q1 [cytosol] + H2O [cytosol] + NADP+ [cytosol]

15525. (No9) (HMR_7017No9)
   2.17865e-05 prot_P24462 [peroxisome] + pmet_HMR_7017 [cytosol] → aflatoxin Q1 [cytosol] + H2O [cytosol] + NADP+ [cytosol]

15526. (No10) (HMR_7017No10)
   1.17702e-05 prot_P33261 [peroxisome] + pmet_HMR_7017 [cytosol] → aflatoxin Q1 [cytosol] + H2O [cytosol] + NADP+ [cytosol]

15527. (No1) (HMR_7018No1)
   aflatoxin B1 [cytosol] + H+ [cytosol] + NADPH [cytosol] + O2 [cytosol] + 2.17865e-05 prot_P05177 [peroxisome] → aflatoxin M1 [cytosol] + H2O [cytosol] + NADP+ [cytosol]

15528. (No1) (HMR_7019No1)
   2.17865e-05 prot_Q9HB55 [peroxisome] + pmet_HMR_7019 [cytosol] → aflatoxin M1-8,9-epoxide [cytosol] + H2O [cytosol] + NADP+ [cytosol]

15529. (No2) (HMR_7019No2)
   2.17865e-05 prot_P20815 [peroxisome] + pmet_HMR_7019 [cytosol] → aflatoxin M1-8,9-epoxide [cytosol] + H2O [cytosol] + NADP+ [cytosol]

15530. (No3) (HMR_7019No3)
   2.17865e-05 prot_P33260 [peroxisome] + pmet_HMR_7019 [cytosol] → aflatoxin M1-8,9-epoxide [cytosol] + H2O [cytosol] + NADP+ [cytosol]

15531. (No4) (HMR_7019No4)
   2.17865e-05 prot_Q16678 [peroxisome] + pmet_HMR_7019 [cytosol] → aflatoxin M1-8,9-epoxide [cytosol] + H2O [cytosol] + NADP+ [cytosol]

15532. (No5) (HMR_7019No5)
   4.77563e-08 prot_P11712 [peroxisome] + pmet_HMR_7019 [cytosol] → aflatoxin M1-8,9-epoxide [cytosol] + H2O [cytosol] + NADP+ [cytosol]

15533. (No6) (HMR_7019No6)
   2.17865e-05 prot_P10632 [peroxisome] + pmet_HMR_7019 [cytosol] → aflatoxin M1-8,9-epoxide [cytosol] + H2O [cytosol] + NADP+ [cytosol]

15534. (No7) (HMR_7019No7)
   2.17865e-05 prot_P04798 [peroxisome] + pmet_HMR_7019 [cytosol] → aflatoxin M1-8,9-epoxide [cytosol] + H2O [cytosol] + NADP+ [cytosol]

15535. (No8) (HMR_7019No8)
   1.17702e-05 prot_P08684 [peroxisome] + pmet_HMR_7019 [cytosol] → aflatoxin M1-8,9-epoxide [cytosol] + H2O [cytosol] + NADP+ [cytosol]

15536. (No9) (HMR_7019No9)
   2.17865e-05 prot_P24462 [peroxisome] + pmet_HMR_7019 [cytosol] → aflatoxin M1-8,9-epoxide [cytosol] + H2O [cytosol] + NADP+ [cytosol]

15537. (No10) (HMR_7019No10)
   1.17702e-05 prot_P33261 [peroxisome] + pmet_HMR_7019 [cytosol] → aflatoxin M1-8,9-epoxide [cytosol] + H2O [cytosol] + NADP+ [cytosol]

15538. (No1) (HMR_7020No1)
   aflatoxin B1 [cytosol] + H+ [cytosol] + NADPH [cytosol] + O2 [cytosol] + 2.17865e-05 prot_P05177 [peroxisome] → aflatoxin B1-endo-8,9-epoxide [cytosol] + H2O [cytosol] + NADP+ [cytosol]

15539. (No1) (HMR_7021No1)
   2.17865e-05 prot_Q9HB55 [peroxisome] + pmet_HMR_7021 [cytosol] → aflatoxin B1-exo-8,9-epoxide [cytosol] + H2O [cytosol] + NADP+ [cytosol]

15540. (No1) (HMR_7023No1)
   aflatoxin B1-exo-8,9-epoxide [cytosol] + H2O [cytosol] + 0.000326103 prot_P07099 [peroxisome] → aflatoxin B1 diol [cytosol]

15541. (No2) (HMR_7021No2)
   2.17865e-05 prot_P20815 [peroxisome] + pmet_HMR_7021 [cytosol] → aflatoxin B1-exo-8,9-epoxide [cytosol] + H2O [cytosol] + NADP+ [cytosol]

15542. (No3) (HMR_7021No3)
   2.17865e-05 prot_P33260 [peroxisome] + pmet_HMR_7021 [cytosol] → aflatoxin B1-exo-8,9-epoxide [cytosol] + H2O [cytosol] + NADP+ [cytosol]

15543. (No4) (HMR_7021No4)
   2.17865e-05 prot_Q16678 [peroxisome] + pmet_HMR_7021 [cytosol] → aflatoxin B1-exo-8,9-epoxide [cytosol] + H2O [cytosol] + NADP+ [cytosol]

15544. (No5) (HMR_7021No5)
   4.77563e-08 prot_P11712 [peroxisome] + pmet_HMR_7021 [cytosol] → aflatoxin B1-exo-8,9-epoxide [cytosol] + H2O [cytosol] + NADP+ [cytosol]

15545. (No6) (HMR_7021No6)
   2.17865e-05 prot_P10632 [peroxisome] + pmet_HMR_7021 [cytosol] → aflatoxin B1-exo-8,9-epoxide [cytosol] + H2O [cytosol] + NADP+ [cytosol]

15546. (No7) (HMR_7021No7)
   2.17865e-05 prot_P04798 [peroxisome] + pmet_HMR_7021 [cytosol] → aflatoxin B1-exo-8,9-epoxide [cytosol] + H2O [cytosol] + NADP+ [cytosol]

15547. (No8) (HMR_7021No8)
   1.17702e-05 prot_P08684 [peroxisome] + pmet_HMR_7021 [cytosol] → aflatoxin B1-exo-8,9-epoxide [cytosol] + H2O [cytosol] + NADP+ [cytosol]

15548. (No9) (HMR_7021No9)
   2.17865e-05 prot_P24462 [peroxisome] + pmet_HMR_7021 [cytosol] → aflatoxin B1-exo-8,9-epoxide [cytosol] + H2O [cytosol] + NADP+ [cytosol]

15549. (No10) (HMR_7021No10)
   1.17702e-05 prot_P33261 [peroxisome] + pmet_HMR_7021 [cytosol] → aflatoxin B1-exo-8,9-epoxide [cytosol] + H2O [cytosol] + NADP+ [cytosol]

15550. (No1) (HMR_7022No1)
   2.02758e-07 prot_P10620 [peroxisome] + pmet_HMR_7022 [cytosol] → aflatoxin B1-exo-8,9-epoxide-GSH [cytosol]

15551. (No2) (HMR_7022No2)
   0.000479837 prot_Q9H4Y5 [peroxisome] + pmet_HMR_7022 [cytosol] → aflatoxin B1-exo-8,9-epoxide-GSH [cytosol]

15552. (No3) (HMR_7022No3)
   2.02758e-07 prot_P09211 [peroxisome] + pmet_HMR_7022 [cytosol] → aflatoxin B1-exo-8,9-epoxide-GSH [cytosol]

15553. (No4) (HMR_7022No4)
   2.02758e-07 prot_Q99735 [peroxisome] + pmet_HMR_7022 [cytosol] → aflatoxin B1-exo-8,9-epoxide-GSH [cytosol]

15554. (No5) (HMR_7022No5)
   2.02758e-07 prot_P0CG30 [peroxisome] + pmet_HMR_7022 [cytosol] → aflatoxin B1-exo-8,9-epoxide-GSH [cytosol]

15555. (No6) (HMR_7022No6)
   2.02758e-07 prot_P09488 [peroxisome] + pmet_HMR_7022 [cytosol] → aflatoxin B1-exo-8,9-epoxide-GSH [cytosol]

15556. (No7) (HMR_7022No7)
   2.02758e-07 prot_P46439 [peroxisome] + pmet_HMR_7022 [cytosol] → aflatoxin B1-exo-8,9-epoxide-GSH [cytosol]

15557. (No8) (HMR_7022No8)
   2.02758e-07 prot_P21266 [peroxisome] + pmet_HMR_7022 [cytosol] → aflatoxin B1-exo-8,9-epoxide-GSH [cytosol]

15558. (No9) (HMR_7022No9)
   2.02758e-07 prot_O14880 [peroxisome] + pmet_HMR_7022 [cytosol] → aflatoxin B1-exo-8,9-epoxide-GSH [cytosol]

15559. (No10) (HMR_7022No10)
   0.000479837 prot_P78417 [peroxisome] + pmet_HMR_7022 [cytosol] → aflatoxin B1-exo-8,9-epoxide-GSH [cytosol]

15560. (No11) (HMR_7022No11)
   2.02758e-07 prot_Q03013 [peroxisome] + pmet_HMR_7022 [cytosol] → aflatoxin B1-exo-8,9-epoxide-GSH [cytosol]

15561. (No12) (HMR_7022No12)
   2.02758e-07 prot_O15217 [peroxisome] + pmet_HMR_7022 [cytosol] → aflatoxin B1-exo-8,9-epoxide-GSH [cytosol]

15562. (No13) (HMR_7022No13)
   2.02758e-07 prot_Q16772 [peroxisome] + pmet_HMR_7022 [cytosol] → aflatoxin B1-exo-8,9-epoxide-GSH [cytosol]

15563. (No14) (HMR_7022No14)
   2.02758e-07 prot_Q7RTV2 [peroxisome] + pmet_HMR_7022 [cytosol] → aflatoxin B1-exo-8,9-epoxide-GSH [cytosol]

15564. (No15) (HMR_7022No15)
   2.02758e-07 prot_Q9Y2Q3 [peroxisome] + pmet_HMR_7022 [cytosol] → aflatoxin B1-exo-8,9-epoxide-GSH [cytosol]

15565. (No16) (HMR_7022No16)
   2.02758e-07 prot_P28161 [peroxisome] + pmet_HMR_7022 [cytosol] → aflatoxin B1-exo-8,9-epoxide-GSH [cytosol]

15566. (No17) (HMR_7022No17)
   2.02758e-07 prot_P08263 [peroxisome] + pmet_HMR_7022 [cytosol] → aflatoxin B1-exo-8,9-epoxide-GSH [cytosol]

15567. (No18) (HMR_7022No18)
   2.02758e-07 prot_P09210 [peroxisome] + pmet_HMR_7022 [cytosol] → aflatoxin B1-exo-8,9-epoxide-GSH [cytosol]

15568. (No1) (HMR_7025No1)
   3.85802e-09 prot_O43488 [peroxisome] + pmet_HMR_7025 [cytosol] → 1,2,3,4-tetrahydro-alpha,7-dihydroxy-beta-(hydroxymethyl)-9-methoxy-3,4-dioxocyclopenta[c][1]benzopyran-6-propanal [cytosol]

15569. (No2) (HMR_7025No2)
   pmet_HMR_7025 [cytosol] + 3.85802e-09 prot_O95154 [peroxisome] → 1,2,3,4-tetrahydro-alpha,7-dihydroxy-beta-(hydroxymethyl)-9-methoxy-3,4-dioxocyclopenta[c][1]benzopyran-6-propanal [cytosol]

15570. (No1) (HMR_7026No1)
   3.85802e-09 prot_O43488 [peroxisome] + pmet_HMR_7026 [cytosol] → 6-[2,3-dihydroxy-1-(hydroxymethyl)propyl]-1,2-dihydro-7-hydroxy-9-methoxy-cyclopenta[c][1]benzopyran-3,4-dione [cytosol]

15571. (No2) (HMR_7026No2)
   3.85802e-09 prot_O95154 [peroxisome] + pmet_HMR_7026 [cytosol] → 6-[2,3-dihydroxy-1-(hydroxymethyl)propyl]-1,2-dihydro-7-hydroxy-9-methoxy-cyclopenta[c][1]benzopyran-3,4-dione [cytosol]

15572. (No1) (HMR_7027No1)
   3.85802e-09 prot_O43488 [peroxisome] + pmet_HMR_7027 [cytosol] → alpha-(1,2-dihydroxyethyl)-1,2,3,4-tetrahydro-7-hydroxy-9-methoxy-3,4-dioxocyclopenta[c][1]benzopyran-6-acetaldehyde [cytosol]

15573. (No2) (HMR_7027No2)
   3.85802e-09 prot_O95154 [peroxisome] + pmet_HMR_7027 [cytosol] → alpha-(1,2-dihydroxyethyl)-1,2,3,4-tetrahydro-7-hydroxy-9-methoxy-3,4-dioxocyclopenta[c][1]benzopyran-6-acetaldehyde [cytosol]

15574. (No1) (HMR_7028No1)
   3.85802e-09 prot_O43488 [peroxisome] + pmet_HMR_7028 [cytosol] → 6-[2,3-dihydroxy-1-(hydroxymethyl)propyl]-1,2-dihydro-7-hydroxy-9-methoxy-cyclopenta[c][1]benzopyran-3,4-dione [cytosol]

15575. (No2) (HMR_7028No2)
   3.85802e-09 prot_O95154 [peroxisome] + pmet_HMR_7028 [cytosol] → 6-[2,3-dihydroxy-1-(hydroxymethyl)propyl]-1,2-dihydro-7-hydroxy-9-methoxy-cyclopenta[c][1]benzopyran-3,4-dione [cytosol]

15576. (No1) (HMR_7029No1)
   2.02758e-07 prot_P10620 [peroxisome] + pmet_HMR_7029 [cytosol] → hydrochloride [cytosol] + S-(1,2-dichlorovinyl)glutathione [cytosol]

15577. (No2) (HMR_7029No2)
   0.000479837 prot_Q9H4Y5 [peroxisome] + pmet_HMR_7029 [cytosol] → hydrochloride [cytosol] + S-(1,2-dichlorovinyl)glutathione [cytosol]

15578. (No3) (HMR_7029No3)
   2.02758e-07 prot_P09211 [peroxisome] + pmet_HMR_7029 [cytosol] → hydrochloride [cytosol] + S-(1,2-dichlorovinyl)glutathione [cytosol]

15579. (No4) (HMR_7029No4)
   2.02758e-07 prot_Q99735 [peroxisome] + pmet_HMR_7029 [cytosol] → hydrochloride [cytosol] + S-(1,2-dichlorovinyl)glutathione [cytosol]

15580. (No5) (HMR_7029No5)
   2.02758e-07 prot_P0CG30 [peroxisome] + pmet_HMR_7029 [cytosol] → hydrochloride [cytosol] + S-(1,2-dichlorovinyl)glutathione [cytosol]

15581. (No6) (HMR_7029No6)
   2.02758e-07 prot_P09488 [peroxisome] + pmet_HMR_7029 [cytosol] → hydrochloride [cytosol] + S-(1,2-dichlorovinyl)glutathione [cytosol]

15582. (No7) (HMR_7029No7)
   2.02758e-07 prot_P46439 [peroxisome] + pmet_HMR_7029 [cytosol] → hydrochloride [cytosol] + S-(1,2-dichlorovinyl)glutathione [cytosol]

15583. (No8) (HMR_7029No8)
   2.02758e-07 prot_P21266 [peroxisome] + pmet_HMR_7029 [cytosol] → hydrochloride [cytosol] + S-(1,2-dichlorovinyl)glutathione [cytosol]

15584. (No9) (HMR_7029No9)
   2.02758e-07 prot_O14880 [peroxisome] + pmet_HMR_7029 [cytosol] → hydrochloride [cytosol] + S-(1,2-dichlorovinyl)glutathione [cytosol]

15585. (No10) (HMR_7029No10)
   0.000479837 prot_P78417 [peroxisome] + pmet_HMR_7029 [cytosol] → hydrochloride [cytosol] + S-(1,2-dichlorovinyl)glutathione [cytosol]

15586. (No11) (HMR_7029No11)
   2.02758e-07 prot_Q03013 [peroxisome] + pmet_HMR_7029 [cytosol] → hydrochloride [cytosol] + S-(1,2-dichlorovinyl)glutathione [cytosol]

15587. (No12) (HMR_7029No12)
   2.02758e-07 prot_O15217 [peroxisome] + pmet_HMR_7029 [cytosol] → hydrochloride [cytosol] + S-(1,2-dichlorovinyl)glutathione [cytosol]

15588. (No13) (HMR_7029No13)
   2.02758e-07 prot_Q16772 [peroxisome] + pmet_HMR_7029 [cytosol] → hydrochloride [cytosol] + S-(1,2-dichlorovinyl)glutathione [cytosol]

15589. (No14) (HMR_7029No14)
   2.02758e-07 prot_Q7RTV2 [peroxisome] + pmet_HMR_7029 [cytosol] → hydrochloride [cytosol] + S-(1,2-dichlorovinyl)glutathione [cytosol]

15590. (No15) (HMR_7029No15)
   2.02758e-07 prot_Q9Y2Q3 [peroxisome] + pmet_HMR_7029 [cytosol] → hydrochloride [cytosol] + S-(1,2-dichlorovinyl)glutathione [cytosol]

15591. (No16) (HMR_7029No16)
   2.02758e-07 prot_P28161 [peroxisome] + pmet_HMR_7029 [cytosol] → hydrochloride [cytosol] + S-(1,2-dichlorovinyl)glutathione [cytosol]

15592. (No17) (HMR_7029No17)
   2.02758e-07 prot_P08263 [peroxisome] + pmet_HMR_7029 [cytosol] → hydrochloride [cytosol] + S-(1,2-dichlorovinyl)glutathione [cytosol]

15593. (No18) (HMR_7029No18)
   2.02758e-07 prot_P09210 [peroxisome] + pmet_HMR_7029 [cytosol] → hydrochloride [cytosol] + S-(1,2-dichlorovinyl)glutathione [cytosol]

15594. (No1) (HMR_7030No1)
   2.17865e-05 prot_Q9HB55 [peroxisome] + pmet_HMR_7030 [cytosol] → H2O [cytosol] + NADP+ [cytosol] + TAG epoxide [cytosol]

15595. (No2) (HMR_7030No2)
   2.17865e-05 prot_P20815 [peroxisome] + pmet_HMR_7030 [cytosol] → H2O [cytosol] + NADP+ [cytosol] + TAG epoxide [cytosol]

15596. (No3) (HMR_7030No3)
   2.17865e-05 prot_P33260 [peroxisome] + pmet_HMR_7030 [cytosol] → H2O [cytosol] + NADP+ [cytosol] + TAG epoxide [cytosol]

15597. (No4) (HMR_7030No4)
   2.17865e-05 prot_Q16678 [peroxisome] + pmet_HMR_7030 [cytosol] → H2O [cytosol] + NADP+ [cytosol] + TAG epoxide [cytosol]

15598. (No5) (HMR_7030No5)
   4.77563e-08 prot_P11712 [peroxisome] + pmet_HMR_7030 [cytosol] → H2O [cytosol] + NADP+ [cytosol] + TAG epoxide [cytosol]

15599. (No6) (HMR_7030No6)
   2.17865e-05 prot_P10632 [peroxisome] + pmet_HMR_7030 [cytosol] → H2O [cytosol] + NADP+ [cytosol] + TAG epoxide [cytosol]

15600. (No7) (HMR_7030No7)
   2.17865e-05 prot_P04798 [peroxisome] + pmet_HMR_7030 [cytosol] → H2O [cytosol] + NADP+ [cytosol] + TAG epoxide [cytosol]

15601. (No8) (HMR_7030No8)
   1.17702e-05 prot_P08684 [peroxisome] + pmet_HMR_7030 [cytosol] → H2O [cytosol] + NADP+ [cytosol] + TAG epoxide [cytosol]

15602. (No9) (HMR_7030No9)
   2.17865e-05 prot_P24462 [peroxisome] + pmet_HMR_7030 [cytosol] → H2O [cytosol] + NADP+ [cytosol] + TAG epoxide [cytosol]

15603. (No10) (HMR_7030No10)
   1.17702e-05 prot_P33261 [peroxisome] + pmet_HMR_7030 [cytosol] → H2O [cytosol] + NADP+ [cytosol] + TAG epoxide [cytosol]

15604. (No1) (HMR_7033No1)
   2.17865e-05 prot_Q9HB55 [peroxisome] + pmet_HMR_7033 [cytosol] → chloral [cytosol] + H2O [cytosol] + NADP+ [cytosol]

15605. (No2) (HMR_7033No2)
   2.17865e-05 prot_P20815 [peroxisome] + pmet_HMR_7033 [cytosol] → chloral [cytosol] + H2O [cytosol] + NADP+ [cytosol]

15606. (No3) (HMR_7033No3)
   2.17865e-05 prot_P33260 [peroxisome] + pmet_HMR_7033 [cytosol] → chloral [cytosol] + H2O [cytosol] + NADP+ [cytosol]

15607. (No4) (HMR_7033No4)
   2.17865e-05 prot_Q16678 [peroxisome] + pmet_HMR_7033 [cytosol] → chloral [cytosol] + H2O [cytosol] + NADP+ [cytosol]

15608. (No5) (HMR_7033No5)
   4.77563e-08 prot_P11712 [peroxisome] + pmet_HMR_7033 [cytosol] → chloral [cytosol] + H2O [cytosol] + NADP+ [cytosol]

15609. (No6) (HMR_7033No6)
   2.17865e-05 prot_P10632 [peroxisome] + pmet_HMR_7033 [cytosol] → chloral [cytosol] + H2O [cytosol] + NADP+ [cytosol]

15610. (No7) (HMR_7033No7)
   2.17865e-05 prot_P04798 [peroxisome] + pmet_HMR_7033 [cytosol] → chloral [cytosol] + H2O [cytosol] + NADP+ [cytosol]

15611. (No8) (HMR_7033No8)
   1.17702e-05 prot_P08684 [peroxisome] + pmet_HMR_7033 [cytosol] → chloral [cytosol] + H2O [cytosol] + NADP+ [cytosol]

15612. (No9) (HMR_7033No9)
   2.17865e-05 prot_P24462 [peroxisome] + pmet_HMR_7033 [cytosol] → chloral [cytosol] + H2O [cytosol] + NADP+ [cytosol]

15613. (No10) (HMR_7033No10)
   1.17702e-05 prot_P33261 [peroxisome] + pmet_HMR_7033 [cytosol] → chloral [cytosol] + H2O [cytosol] + NADP+ [cytosol]

15614. (No1) (HMR_7035No1)
   6.13196e-06 prot_P43353 [peroxisome] + pmet_HMR_7035 [cytosol] → H+ [cytosol] + NADH [cytosol] + trichloroacetate [cytosol]

15615. (No2) (HMR_7035No2)
   6.13196e-06 prot_P30838 [peroxisome] + pmet_HMR_7035 [cytosol] → H+ [cytosol] + NADH [cytosol] + trichloroacetate [cytosol]

15616. (No3) (HMR_7035No3)
   6.13196e-06 prot_P48448 [peroxisome] + pmet_HMR_7035 [cytosol] → H+ [cytosol] + NADH [cytosol] + trichloroacetate [cytosol]